A KEGG organism pathway
Organism: Idiomarina sp. PL1-037 (Prokaryotes > Bacteria > other Gammaproteobacteria > Idiomarina)
Derived from the reference map by orthology, which does not show that the pathway is active here.

[Reactions]
Acetyl-CoA <=> Acetoacetyl-CoA. 2 Acetyl-CoA <=> CoA + Acetoacetyl-CoA (R00238, EC 2.3.1.9). Catalysed by acetyl-CoA C-acetyltransferase: U0358_05565.
(S)-3-Hydroxy-3-methylglutaryl-CoA => Acetoacetate + Acetyl-CoA. (S)-3-Hydroxy-3-methylglutaryl-CoA <=> Acetyl-CoA + Acetoacetate (R01360, EC 4.1.3.4). Catalysed by hydroxymethylglutaryl-CoA lyase: U0358_05535.
Succinate semialdehyde => Succinate. Succinate semialdehyde + NAD+ + H2O <=> Succinate + NADH + H+ (R00713, EC 1.2.1.16). Catalysed by succinate-semialdehyde dehydrogenase / glutarate-semialdehyde dehydrogenase: U0358_00650, U0358_07510, U0358_10210.
Succinate semialdehyde => Succinate. Succinate semialdehyde + NADP+ + H2O <=> Succinate + NADPH + H+ (R00714, EC 1.2.1.16, 1.2.1.79). Catalysed by succinate-semialdehyde dehydrogenase / glutarate-semialdehyde dehydrogenase: U0358_00650, U0358_07510, U0358_10210.
Acetoacetate => Acetoacetyl-CoA. ATP + Acetoacetate + CoA <=> AMP + Diphosphate + Acetoacetyl-CoA (R01357, EC 6.2.1.16). Catalysed by acetoacetyl-CoA synthetase: U0358_05530.
Succinate <=> Fumarate. Quinone + Succinate <=> Hydroquinone + Fumarate (R02164, EC 1.3.5.1). Catalysed by succinate dehydrogenase flavoprotein subunit: sdhA (U0358_07935); succinate dehydrogenase iron-sulfur subunit: U0358_07930; succinate dehydrogenase cytochrome b subunit: sdhC (U0358_07945); succinate dehydrogenase membrane anchor subunit: sdhD (U0358_07940).
Pyruvate => (S)-2-Acetolactate. (S)-2-Acetolactate + CO2 <=> 2 Pyruvate (R00226, EC 2.2.1.6). Catalysed by acetolactate synthase I/II/III large subunit: U0358_00135.
(R)-Acetoin <=> (R,R)-Butane-2,3-diol. (R,R)-Butane-2,3-diol + NAD+ <=> (R)-Acetoin + NADH + H+ (R02946, EC 1.1.1.4). Catalysed by meso-butanediol dehydrogenase / (S,S)-butanediol dehydrogenase / diacetyl reductase: U0358_05940.
Diacetyl => (R)-Acetoin. (R)-Acetoin + NAD+ <=> Diacetyl + NADH + H+ (R02855, EC 1.1.1.303). Catalysed by meso-butanediol dehydrogenase / (S,S)-butanediol dehydrogenase / diacetyl reductase: U0358_05940.
Diacetyl => (S)-Acetoin. Diacetyl + NADH + H+ <=> (S)-Acetoin + NAD+ (R09078, EC 1.1.1.304). Catalysed by meso-butanediol dehydrogenase / (S,S)-butanediol dehydrogenase / diacetyl reductase: U0358_05940.
(S)-Acetoin <=> (S,S)-Butane-2,3-diol. (S,S)-Butane-2,3-diol + NAD+ <=> (S)-Acetoin + NADH + H+ (R03707, EC 1.1.1.76). Catalysed by meso-butanediol dehydrogenase / (S,S)-butanediol dehydrogenase / diacetyl reductase: U0358_05940.
Crotonoyl-CoA => Butanoyl-CoA. Butanoyl-CoA + NAD+ <=> Crotonoyl-CoA + NADH + H+ (R01171, EC 1.3.1.44). Catalysed by enoyl-[acyl-carrier protein] reductase / trans-2-enoyl-CoA reductase (NAD+): fabV (U0358_04615).
Crotonoyl-CoA <=> (S)-3-Hydroxybutanoyl-CoA. (S)-3-Hydroxybutanoyl-CoA <=> Crotonoyl-CoA + H2O (R03026, EC 4.2.1.17). Catalysed by 3-hydroxyacyl-CoA dehydrogenase / enoyl-CoA hydratase / 3-hydroxybutyryl-CoA epimerase: fadJ (U0358_04930); 3-hydroxyacyl-CoA dehydrogenase / enoyl-CoA hydratase / 3-hydroxybutyryl-CoA epimerase / enoyl-CoA isomerase: fadB (U0358_00370).
(S)-3-Hydroxybutanoyl-CoA <=> Acetoacetyl-CoA. (S)-3-Hydroxybutanoyl-CoA + NAD+ <=> Acetoacetyl-CoA + NADH + H+ (R01975, EC 1.1.1.35). Catalysed by 3-hydroxyacyl-CoA dehydrogenase / enoyl-CoA hydratase / 3-hydroxybutyryl-CoA epimerase: fadJ; 3-hydroxyacyl-CoA dehydrogenase / enoyl-CoA hydratase / 3-hydroxybutyryl-CoA epimerase / enoyl-CoA isomerase: fadB.
(S)-3-Hydroxybutanoyl-CoA <=> (R)-3-Hydroxybutanoyl-CoA (R03276, EC 5.1.2.3). Catalysed by 3-hydroxyacyl-CoA dehydrogenase / enoyl-CoA hydratase / 3-hydroxybutyryl-CoA epimerase: fadJ; 3-hydroxyacyl-CoA dehydrogenase / enoyl-CoA hydratase / 3-hydroxybutyryl-CoA epimerase / enoyl-CoA isomerase: fadB.
Glutaconyl-1-CoA => Crotonoyl-CoA. Glutaconyl-1-CoA <=> Crotonoyl-CoA + CO2 (R03028, EC 1.3.8.6, 7.2.4.5). Catalysed by carboxybiotin decarboxylase: U0358_08870.
meso-2,3-Butanediol <=> (R)-Acetoin. meso-2,3-Butanediol + NAD+ <=> (R)-Acetoin + NADH + H+ (R10505, EC 1.1.1.-). Catalysed by meso-butanediol dehydrogenase / (S,S)-butanediol dehydrogenase / diacetyl reductase: U0358_05940.

The pathway described above: Butanoate metabolism - Idiomarina sp. PL1-037
KEGG pathway idp00650
Class: Metabolism > Carbohydrate metabolism
